Oxidative Phosphorylation in Prochlorococcus marinus subsp. pastoris str. CCMP1986
Subsystem of Model Exported from COBRA Toolbox (segrelab/Prochlorococcus_Model), a genome-scale metabolic model of Prochlorococcus marinus subsp. pastoris str. CCMP1986. It holds 13 reactions and 42 genes.

1. ferredoxin---NADP+ reductase
   NADP+ + H+ + 2 Reduced ferredoxin <-> NADPH + 2 Oxidized ferredoxin  (cytoplasm)

2. diphosphate phosphohydrolase
   H2O + Diphosphate -> 2 Orthophosphate  (cytoplasm)
   Genes: COBRAProtein188 [PMM0494] and COBRAProtein195 [PMM0511]

3. Triphosphate phosphohydrolase
   H2O + Triphosphate <-> Orthophosphate + Diphosphate  (cytoplasm)
   Genes: COBRAProtein188 [PMM0494] and COBRAProtein195 [PMM0511]

4. superoxide:superoxide oxidoreductase
   2 H+ + 2 Superoxide anion -> Oxygen + Hydrogen peroxide  (cytoplasm)
   Genes: COBRAProtein434 [PMM1294]

5. NAD(P)H dehydrogenase (plastoquinone-8 & 3 protons) (periplasm)
   NADPH [cytoplasm] + 4 H+ [cytoplasm] + Plastoquinone_p [periplasm] -> NADP+ [cytoplasm] + 3 H+ p [periplasm] + Plastoquinol_p [periplasm]
   Genes: COBRAProtein57 [PMM0160] and COBRAProtein168 [PMM0435] and COBRAProtein121 [PMM0294] and COBRAProtein50 [PMM0150] and COBRAProtein229 [PMM0594] and COBRAProtein54 [PMM0157] and COBRAProtein49 [PMM0149] and COBRAProtein55 [PMM0158] and COBRAProtein64 [PMM0172] and COBRAProtein56 [PMM0159] and COBRAProtein119 [PMM0292] and COBRAProtein120 [PMM0293] and COBRAProtein220 [PMM0570] and COBRAProtein48 [PMM0145] and COBRAProtein504 [PMM1559] and COBRAProtein27 [PMM0082]

6. ATP synthase (periplasm)
   3 ADP [cytoplasm] + 3 Orthophosphate [cytoplasm] + 14 H+ p [periplasm] -> 3 H2O [cytoplasm] + 3 ATP [cytoplasm] + 14 H+ [cytoplasm]
   Genes: COBRAProtein469 [PMM1438] and COBRAProtein470 [PMM1439] and COBRAProtein474 [PMM1450] and COBRAProtein475 [PMM1451] and COBRAProtein476 [PMM1452] and COBRAProtein477 [PMM1453] and COBRAProtein478 [PMM1454] and COBRAProtein479 [PMM1455] and COBRAProtein480 [PMM1456]

7. cytochrome b6/f complex periplasm
   2 H+ [cytoplasm] + 2 Ferricytochrome c p [periplasm] + Plastoquinol_p [periplasm] -> 4 H+ p [periplasm] + 2 Ferrocytochrome c p [periplasm] + Plastoquinone_p [periplasm]
   Genes: COBRAProtein135 [PMM0325] and COBRAProtein136 [PMM0326] and COBRAProtein179 [PMM0461] and COBRAProtein180 [PMM0462] and COBRAProtein272 [PMM0740] and COBRAProtein368 [PMM1058] and COBRAProtein398 [PMM1152]

8. cytochrome c oxidase, synechocystis (2 protons)
   Oxygen [cytoplasm] + 8 H+ [cytoplasm] + 4 Ferrocytochrome c p [periplasm] -> 2 H2O [cytoplasm] + 4 H+ p [periplasm] + 4 Ferricytochrome c p [periplasm]
   Genes: COBRAProtein174 [PMM0448] and COBRAProtein170 [PMM0444] and COBRAProtein171 [PMM0445] and COBRAProtein172 [PMM0446] and COBRAProtein173 [PMM0447] and COBRAProtein300 [PMM0814]

9. cytochrome b6/f complex periplasm
   2 H+ [cytoplasm] + 2 Oxidized plastocyanin p [periplasm] + Plastoquinol_p [periplasm] -> 4 H+ p [periplasm] + Plastoquinone_p [periplasm] + 2 Reduced plastocyanin p [periplasm]
   Genes: COBRAProtein135 [PMM0325] and COBRAProtein136 [PMM0326] and COBRAProtein179 [PMM0461] and COBRAProtein180 [PMM0462] and COBRAProtein272 [PMM0740] and COBRAProtein368 [PMM1058] and COBRAProtein398 [PMM1152]

10. cytochrome c oxidase, synechocystis (2 protons periplasm)
   Oxygen [cytoplasm] + 8 H+ [cytoplasm] + 4 Reduced plastocyanin p [periplasm] -> 2 H2O [cytoplasm] + 4 H+ p [periplasm] + 4 Oxidized plastocyanin p [periplasm]
   Genes: COBRAProtein174 [PMM0448] and COBRAProtein170 [PMM0444] and COBRAProtein171 [PMM0445] and COBRAProtein172 [PMM0446] and COBRAProtein173 [PMM0447] and COBRAProtein300 [PMM0814]

11. cytochrome oxidase bd (plastocianine-8: 2 protons) (periplasm)
   Oxygen [cytoplasm] + 2 Plastoquinol_p [periplasm] -> 2 H2O [cytoplasm] + 2 Plastoquinone_p [periplasm]
   Genes: COBRAProtein174 [PMM0448] and COBRAProtein170 [PMM0444] and COBRAProtein171 [PMM0445] and COBRAProtein172 [PMM0446] and COBRAProtein139 [PMM0336]

12. NAD(P)H dehydrogenase (plastoquinone-8 & 3 protons) (thylakoid)
   NADPH [cytoplasm] + 4 H+ [cytoplasm] + Plastoquinone_th [unknownCompartment5] -> NADP+ [cytoplasm] + 3 H+ th [unknownCompartment5] + Plastoquinol_th [unknownCompartment5]
   Genes: COBRAProtein57 [PMM0160] and COBRAProtein168 [PMM0435] and COBRAProtein121 [PMM0294] and COBRAProtein50 [PMM0150] and COBRAProtein229 [PMM0594] and COBRAProtein54 [PMM0157] and COBRAProtein49 [PMM0149] and COBRAProtein55 [PMM0158] and COBRAProtein64 [PMM0172] and COBRAProtein56 [PMM0159] and COBRAProtein119 [PMM0292] and COBRAProtein120 [PMM0293] and COBRAProtein220 [PMM0570] and COBRAProtein48 [PMM0145] and COBRAProtein504 [PMM1559] and COBRAProtein27 [PMM0082]

13. cytochrome oxidase bd (plastocianine-8: 2 protons) (lumen)
   Oxygen [cytoplasm] + 2 Plastoquinol_th [unknownCompartment5] -> 2 H2O [cytoplasm] + 2 Plastoquinone_th [unknownCompartment5]
   Genes: COBRAProtein174 [PMM0448] and COBRAProtein170 [PMM0444] and COBRAProtein171 [PMM0445] and COBRAProtein172 [PMM0446] and COBRAProtein139 [PMM0336]

Genes: COBRAProtein57, COBRAProtein168, COBRAProtein121, COBRAProtein50, COBRAProtein229, COBRAProtein54, COBRAProtein49, COBRAProtein55, COBRAProtein64, COBRAProtein56, COBRAProtein119, COBRAProtein120, COBRAProtein220, COBRAProtein48, COBRAProtein504, COBRAProtein27, COBRAProtein188, COBRAProtein195, COBRAProtein469, COBRAProtein470, COBRAProtein474, COBRAProtein475, COBRAProtein476, COBRAProtein477, COBRAProtein478, COBRAProtein479, COBRAProtein480, COBRAProtein434, COBRAProtein135, COBRAProtein136, COBRAProtein179, COBRAProtein180, COBRAProtein272, COBRAProtein368, COBRAProtein398, COBRAProtein174, COBRAProtein170, COBRAProtein171, COBRAProtein172, COBRAProtein139, COBRAProtein173, COBRAProtein300